One subsystem of Path2Models BMID000000142756, a genome-scale metabolic model of Streptococcus suis D9: 24 reactions and 25 genes.
The model assigns no subsystems; reactions are grouped by the KEGG pathway of their KEGG reaction, so a group may be only a fragment of its pathway. Arrows are two-way because the pipeline did not curate directions.

- (6S)-5,6,7,8-tetrahydrofolate + N-formylmethionyl-tRNA(fMet) ⇌ 10-formyltetrahydrofolate(2-) + Met-tRNA(Met) in the intracellular. 10-Formyltetrahydrofolate:L-methionyl-tRNA N-formyltransferase (EC 2.1.2.9), encoded by SSUD9_0443.
- H(+) + diphosphate(3-) + AMP + Met-tRNA(Met) ⇌ ATP + L-methionine zwitterion + tRNA(Met) in the intracellular. L-Methionine:tRNAMet ligase (AMP-forming) (EC 6.1.1.10), encoded by SSUD9_1404.
- H(+) + ATP + L-cysteine zwitterion + tRNA(Cys) ⇌ diphosphate(3-) + AMP + L-cysteinyl-tRNA(Cys) in the intracellular. L-Cysteine:tRNA(Cys) ligase (AMP-forming) (EC 6.1.1.16), encoded by SSUD9_1945.
- H(+) + diphosphate(3-) + AMP + L-isoleucyl-tRNA(Ile) ⇌ L-isoleucine zwitterion + ATP + tRNA(Ile) in the intracellular. L-Isoleucine:tRNA(Ile) ligase (AMP-forming) (EC 6.1.1.5), encoded by SSUD9_0508.
- H(+) + diphosphate(3-) + AMP + Asn-tRNA(Asn) ⇌ L-asparagine zwitterion + ATP + tRNA(Asn) in the intracellular. L-Asparagine:tRNA(Asn) ligase (AMP-forming) (EC 6.1.1.22), encoded by SSUD9_0777.
- H(+) + diphosphate(3-) + AMP + L-histidyl-tRNA(His) ⇌ L-histidine zwitterion + ATP + tRNA(His) in the intracellular. L-Histidine:tRNA(His) ligase (AMP-forming) (EC 6.1.1.21), encoded by SSUD9_0303.
- H(+) + diphosphate(3-) + AMP + L-phenylalanyl-tRNA(Phe) ⇌ ATP + tRNA(Phe) + L-phenylalanine in the intracellular. L-Phenylalanine:tRNA(Ala) ligase (AMP-forming) (EC 6.1.1.20), encoded by SSUD9_1316 or SSUD9_1318.
- 2 H(+) + diphosphate(3-) + AMP + Arg-tRNA(Arg) ⇌ ATP + L-argininium(1+) + tRNA(Arg) in the intracellular. L-Arginine:tRNA(Arg) ligase (AMP-forming) (EC 6.1.1.19), encoded by SSUD9_2133.
- H(+) + diphosphate(3-) + AMP + glycyl-tRNA(Gly) ⇌ glycine + ATP + tRNA(Gly) in the intracellular. glycine:tRNA(Gly) ligase (AMP-forming) (EC 6.1.1.14), encoded by SSUD9_1771 or SSUD9_1772.
- ATP + L-aspartate(1-) + tRNA(Asp) ⇌ diphosphate(3-) + AMP + L-aspartyl-tRNA(Asn) in the intracellular. L-Aspartate:tRNA(Asp) ligase (AMP-forming) (EC 6.1.1.12, 6.1.1.23), encoded by SSUD9_2146.
- H2O + ATP + L-glutamine zwitterion + L-aspartyl-tRNA(Asn) ⇌ 2 H(+) + ADP + L-glutamate + Asn-tRNA(Asn) + phosphate in the intracellular. Asp-tRNA(Asn):L-glutamine amido-ligase (ADP-forming) (EC 6.3.5.6), encoded by SSUD9_0385 or SSUD9_0386 or SSUD9_0387.
- H2O + ATP + L-glutamine zwitterion + L-glutamyl-tRNA(Glu) ⇌ 2 H(+) + ADP + L-glutamate + Gln-tRNA(Gln) + phosphate in the intracellular. Glu-tRNA(Gln):L-glutamine amido-ligase(ADP-forming) (EC 6.3.5.7), encoded by SSUD9_0385 or SSUD9_0386 or SSUD9_0387.
- H(+) + ATP + tRNA(Gln) + L-glutamate ⇌ diphosphate(3-) + AMP + L-glutamyl-tRNA(Glu) in the intracellular. L-Glutamate:tRNA(Gln) ligase (AMP-forming) (EC 6.1.1.24), encoded by SSUD9_2048.
- ATP + L-glutamate + tRNA(Glu) ⇌ diphosphate(3-) + AMP + L-glutamyl-tRNA(Glu) in the intracellular. L-glutamate:tRNA(Glu) ligase (AMP-forming) (EC 6.1.1.17, 6.1.1.24), encoded by SSUD9_2048.
- H(+) + diphosphate(3-) + AMP + L-seryl-tRNA(Ser) ⇌ ATP + L-serine + tRNA(Ser) in the intracellular. L-Serine:tRNA(Ser) ligase (AMP-forming) (EC 6.1.1.11), encoded by SSUD9_1789.
- H(+) + ATP + L-serine + tRNA(Sec) ⇌ diphosphate(3-) + AMP + L-seryl-tRNA(Sec) in the intracellular. L-serine:tRNASec ligase (AMP-forming) (EC 6.1.1.11), encoded by SSUD9_1789.
- H(+) + diphosphate(3-) + AMP + L-valyl-tRNA(Val) ⇌ L-valine zwitterion + ATP + tRNA(Val) in the intracellular. L-Valine:tRNAVal ligase (AMP-forming) (EC 6.1.1.9), encoded by SSUD9_0480.
- H(+) + diphosphate(3-) + AMP + Ala-tRNA(Ala) ⇌ ATP + L-alanine zwitterion + tRNA(Ala) in the intracellular. L-Alanine:tRNA(Ala) ligase (AMP-forming) (EC 6.1.1.7), encoded by SSUD9_1396.
- H(+) + ATP + L-lysinium(1+) + MNXM95609 ⇌ diphosphate(3-) + AMP + L-lysyl-tRNA(Lys) in the intracellular. L-Lysine:tRNALys ligase (AMP-forming) (EC 6.1.1.6), encoded by SSUD9_0544.
- H(+) + diphosphate(3-) + AMP + Leu-tRNA(Leu) ⇌ L-leucine zwitterion + ATP + tRNA(Leu) in the intracellular. L-Leucine:tRNA(Leu) ligase (AMP-forming) (EC 6.1.1.4), encoded by SSUD9_2096.
- H(+) + diphosphate(3-) + AMP + L-threonyl-tRNA(Thr) ⇌ L-threonine zwitterion + ATP + tRNA(Thr) in the intracellular. L-Threonine:tRNA(Thr) ligase (AMP-forming) (EC 6.1.1.3), encoded by SSUD9_0623.
- H(+) + diphosphate(3-) + AMP + L-tryptophyl-tRNA(Trp) ⇌ ATP + tRNA(Trp) + L-tryptophan zwitterion in the intracellular. L-Tryptophan -tRNA(Trp) ligase (AMP-forming) (EC 6.1.1.2), encoded by SSUD9_2193.
- H(+) + diphosphate(3-) + AMP + L-tyrosyl-tRNA(Tyr) ⇌ ATP + L-tyrosine zwitterion + tRNA(Tyr) in the intracellular. L-Tyrosine:tRNA(Tyr) ligase (AMP-forming) (EC 6.1.1.1), encoded by SSUD9_0129.
- H(+) + diphosphate(3-) + AMP + L-prolyl-tRNA(Pro) ⇌ L-proline + ATP + tRNA(Pro) in the intracellular. L-proline:tRNA(Pro) ligase (AMP-forming) (EC 6.1.1.15), encoded by SSUD9_1980.

Genes: SSUD9_0443, SSUD9_0508, SSUD9_0777, SSUD9_0303, SSUD9_1316, SSUD9_1318, SSUD9_2133, SSUD9_1945, SSUD9_1771, SSUD9_1772, SSUD9_2146, SSUD9_1789, SSUD9_1404, SSUD9_0480, SSUD9_1396, SSUD9_0544, SSUD9_2096, SSUD9_0623, SSUD9_2193, SSUD9_0129, SSUD9_1980, SSUD9_0385, SSUD9_0386, SSUD9_0387, SSUD9_2048

Subsystem: Aminoacyl-tRNA biosynthesis